AGORA2 Escherichia coli KTE223: Nitrogen metabolism
Organism: Escherichia coli KTE223
4 reactions and 4 genes.

- H2O + NAD+ + Ammonium <=> 2 H+ + Hydroxylamine + NADH in the cytosol. NADH:hydroxylamine oxidoreductase, encoded by WP_000458843.1 or A17K_RS16620.
- NADH + 2 Nitric oxide + 2 O2 => H+ + NAD+ + 2 Nitrate in the cytosol. nitric oxide dioxygenase (EC 1.14.12.17), encoded by 1181769.3.3285_88.peg.
- NADPH + 2 Nitric oxide + 2 O2 => H+ + NADP+ + 2 Nitrate in the cytosol. nitric oxide dioxygenase (EC 1.14.12.17), encoded by 1181769.3.3285_88.peg.
- H2O + 2 H+ + (-)-Ureidoglycolate => CO2 + glyoxylate + 2 Ammonium in the cytosol. Ureidoglycolate hydrolase (EC 3.5.3.19), encoded by A17K_RS18165.

Genes: WP_000458843.1, A17K_RS16620, 1181769.3.3285_88.peg, A17K_RS18165